Cardiolipin Biosynthesis CL(8:0/11:0/i-15:0/i-16:0) (SMP0667823)

Organism: Rattus norvegicus
Category: Metabolite Pathway / Metabolic
Propagated by homology from SMP0226881

Description
Cardiolipin (CL) is an important component of the inner mitochondrial membrane where it constitutes about 20% of the total lipid composition. It is essential for the optimal function of numerous enzymes that are involved in mitochondrial energy metabolism (Wikipedia). Cardiolipin biosynthesis occurs mainly in the mitochondria, but there also exists an alternative synthesis route for CDP-diacylglycerol that takes place in the endoplasmic reticulum. This second route may supplement this pathway. All membrane-localized enzymes are coloured dark green in the image. First, dihydroxyacetone phosphate (or glycerone phosphate) from glycolysis is used by the cytosolic enzyme glycerol-3-phosphate dehydrogenase [NAD(+)] to synthesize sn-glycerol 3-phosphate. Second, the mitochondrial outer membrane enzyme glycerol-3-phosphate acyltransferase esterifies an acyl-group to the sn-1 position of sn-glycerol 3-phosphate to form 1-acyl-sn-glycerol 3-phosphate (lysophosphatidic acid or LPA). Third, the enzyme 1-acyl-sn-glycerol-3-phosphate acyltransferase converts LPA into phosphatidic acid (PA or 1,2-diacyl-sn-glycerol 3-phosphate) by esterifying an acyl-group to the sn-2 position of the glycerol backbone. PA is then transferred to the inner mitochondrial membrane to continue cardiolipin synthesis. Fourth, magnesium-dependent phosphatidate cytidylyltransferase catalyzes the conversion of PA into CDP-diacylglycerol. Fifth, CDP-diacylglycerol--glycerol-3-phosphate 3-phosphatidyltransferase synthesizes phosphatidylglycerophosphate (PGP). Sixth, phosphatidylglycerophosphatase and protein-tyrosine phosphatase dephosphorylates PGP to form phosphatidylglycerol (PG). Last, cardiolipin synthase catalyzes the synthesis of cardiolipin by transferring a phosphatidyl group from a second CDP-diacylglycerol to PG. It requires a divalent metal cation cofactor.

References
PMID 15057822, PMID 22673903, PMID 15489334, PMID 15632090